One subsystem of BiGGr 562_28398, a genome-scale metabolic model of Escherichia coli (genome 562.28398): 22 reactions and 23 genes.
The model file names no subsystems; reactions are grouped by the subsystem or pathway that their identifiers have in BiGG, VMH, KEGG or MetaCyc, so a group may be only a fragment of its pathway.

- ATP(4-) + 2,3,2',3'-tetrakis(3-hydroxytetradecanoyl)-alpha-D-glucosaminyl-1,6-beta-D-glucosamine 1-phosphate(2-) → ADP(3-) + hydron + lipid IVA(4-) in the cytosol. Tetraacyldisaccharide 4'kinase (EC 2.7.1.130), encoded by DIFPJHKF_00914.
- ATP(4-) + D-glycero-beta-D-manno-heptose 1-phosphate(2-) + hydron → ADP-D-glycero-beta-D-manno-heptose(2-) + diphosphate(3-) in the cytosol. D-glycero-D-manno-hepose 1-phosphate adenyltransferase (EC 2.7.7.70), encoded by DIFPJHKF_03050.
- ADP-D-glycero-beta-D-manno-heptose(2-) → ADP-L-glycero-beta-D-manno-heptose(2-) in the cytosol. ADP-D-glycero-D-manno-heptose epimerase (EC 5.1.3.20), encoded by DIFPJHKF_03620.
- ADP-L-glycero-beta-D-manno-heptose(2-) + (Kdo)2-lipid A(6-) (E. coli) → ADP(3-) + hydron + heptosyl-(KDO)2-lipid A(6-) in the cytosol. heptosyltransferase I (LPS core synthesis) (EC 2.4), encoded by DIFPJHKF_03622.
- CMP-3-deoxy-beta-D-manno-octulosonate(2-) + lipid IVA(4-) → cytidine 5'-monophosphate(2-) + hydron + (KDO)-lipid IVA(5-) in the cytosol. 3-deoxy-D-manno-octulosonic acid transferase (EC 2.4.99.12), encoded by DIFPJHKF_03634.
- CMP-3-deoxy-beta-D-manno-octulosonate(2-) + (KDO)-lipid IVA(5-) → cytidine 5'-monophosphate(2-) + hydron + (KDO)2-lipid IVA(6-) in the cytosol. 3-deoxy-D-manno-octulosonic acid transferase (EC 2.4.99.13), encoded by DIFPJHKF_03634.
- sedoheptulose 7-phosphate(2-) → D-glycero-D-manno-heptose 7-phosphate(2-) in the cytosol. sedoheptulose 7-phosphate isomerase (EC 5.3.1.28), encoded by DIFPJHKF_00218.
- ATP(4-) + D-glycero-D-manno-heptose 7-phosphate(2-) → ADP(3-) + D-glycero-beta-D-manno-heptose 1,7-bisphosphate(4-) + hydron in the cytosol. D-glycero-D-manno-heptose 7-phosphate kinase, encoded by DIFPJHKF_03050.
- D-glycero-beta-D-manno-heptose 1,7-bisphosphate(4-) + water → D-glycero-beta-D-manno-heptose 1-phosphate(2-) + hydrogenphosphate in the cytosol. D-glycero-D-manno-heptose 1,7-bisphosphate phosphatase, encoded by DIFPJHKF_00195.
- aldehydo-D-arabinose 5-phosphate(2-) + water + phosphonatoenolpyruvate → 3-deoxy-alpha-D-manno-2-octulosonate-8-phosphate(3-) + hydrogenphosphate in the cytosol. 3-deoxy -D-manno-octulosonic -acid 8-phosphate synthase (EC 2.5.1.55), encoded by DIFPJHKF_01210.
- water + 3-deoxy-alpha-D-manno-2-octulosonate-8-phosphate(3-) → 3-deoxy-alpha-D-manno-oct-2-ulosonate + hydrogenphosphate in the cytosol. 3-deoxy-manno-octulosonate-8-phosphatase (EC 3.1.3.45), encoded by DIFPJHKF_03191.
- CTP(4-) + 3-deoxy-alpha-D-manno-oct-2-ulosonate → CMP-3-deoxy-beta-D-manno-octulosonate(2-) + diphosphate(3-) in the cytosol. 3-deoxy-manno-octulosonate cytidylyltransferase (EC 2.7.7.38), encoded by DIFPJHKF_00917.
- water + UDP-3-O-[(3R)-3-hydroxytetradecanoyl]-N-acetylglucosamine(2-) → acetate + UDP-3-O-[(3R)-3-hydroxytetradecanoyl]-alpha-D-glucosamine(1-) in the cytosol. UDP-3-O-acetylglucosamine deacetylase (EC 3.5.1.108), encoded by DIFPJHKF_00092.
- ATP(4-) [cytosol] + water [cytosol] + (Kdo)2-lipid A(6-) (E. coli) [cytosol] → ADP(3-) [cytosol] + hydron [cytosol] + (Kdo)2-lipid A(6-) (E. coli) [periplasm] + hydrogenphosphate [cytosol]. lipid A transport via ABC system (periplasm), encoded by DIFPJHKF_00913.
- ATP(4-) [cytosol] + water [cytosol] + (Kdo)2-lipid A(6-) (E. coli) [periplasm] → ADP(3-) [cytosol] + hydron [cytosol] + (Kdo)2-lipid A(6-) (E. coli) [extracellular space] + hydrogenphosphate [cytosol]. lipid A transport via ABC system (periplasm to extracellular), encoded by DIFPJHKF_04265 and DIFPJHKF_04264 and DIFPJHKF_03192 and DIFPJHKF_03194 and DIFPJHKF_03193 and DIFPJHKF_00051 and DIFPJHKF_00642.
- alpha-D-FucNAc4-(1->4)-beta-D-ManNAcA-(1->4)-D-GlcNAc-undecaprenyl diphosphate(3-) [cytosol] → alpha-D-FucNAc4-(1->4)-beta-D-ManNAcA-(1->4)-D-GlcNAc-undecaprenyl diphosphate(3-) [periplasm]. enterobacterial common antigen transferase (flippase, cytoplasm to periplasm), encoded by DIFPJHKF_03791.
- NAD(1-) + UDP-alpha-D-glucuronate(3-) → carbon dioxide + NADH(2-) + UDP-beta-L-threo-pentopyranos-4-ulose(2-) in the cytosol. UDP-glucuronate C-4'' decarboxylase (EC 1.1.1.305), encoded by DIFPJHKF_02259.
- L-glutamate(1-) + UDP-beta-L-threo-pentopyranos-4-ulose(2-) ⇌ 2-oxoglutarate(2-) + UDP-4-amino-4-deoxy-beta-L-arabinopyranose(1-) in the cytosol. UDP-4''-ketopentose:UDP-4-amino-4-deoxy-L-arabinose aminotransferase (EC 2.6.1.87), encoded by DIFPJHKF_02257.
- (6R)-10-formyltetrahydrofolate(2-) + UDP-4-amino-4-deoxy-beta-L-arabinopyranose(1-) → hydron + (6S)-5,6,7,8-tetrahydrofolate(2-) + UDP-4-deoxy-4-formamido-beta-L-arabinopyranose(2-) in the cytosol. UDP-L-Ara4N formyltransferase (EC 2.1.2.13), encoded by DIFPJHKF_02259.
- ditrans,polycis-undecaprenyl phosphate(2-) [periplasm] → ditrans,polycis-undecaprenyl phosphate(2-) [cytosol]. undecaprenyl phosphate transport (cytoplasm to periplasm), no gene assigned.
- ATP(4-) [cytosol] + water [cytosol] + (KDO)2-lipid IVA(6-) [periplasm] → ADP(3-) [cytosol] + hydron [cytosol] + (KDO)2-lipid IVA(6-) [extracellular space] + hydrogenphosphate [cytosol]. KDO(2)-lipid IV A transport via ABC system (periplasm to extracellular), encoded by DIFPJHKF_04265 and DIFPJHKF_04264 and DIFPJHKF_03192 and DIFPJHKF_03194 and DIFPJHKF_03193 and DIFPJHKF_00051 and DIFPJHKF_00642.
- 3-hydroxybenzoyl-CoA(4-) + water → 3-hydroxybenzoic acid + coenzyme A(4-) in the cytosol. 3-hydroxybenzoyl-CoA thioesterase, encoded by DIFPJHKF_00597.

Genes: DIFPJHKF_03634, DIFPJHKF_00914, DIFPJHKF_00917, DIFPJHKF_00195, DIFPJHKF_00218, DIFPJHKF_03620, DIFPJHKF_03050, DIFPJHKF_01210, DIFPJHKF_03191, DIFPJHKF_00092, DIFPJHKF_00913, DIFPJHKF_03791, DIFPJHKF_02259, DIFPJHKF_02257, DIFPJHKF_03622, DIFPJHKF_04265, DIFPJHKF_04264, DIFPJHKF_03192, DIFPJHKF_03194, DIFPJHKF_03193, DIFPJHKF_00051, DIFPJHKF_00642, DIFPJHKF_00597

Subsystem: Lipopolysaccharide Biosynthesis / Recycling